Riboflavin metabolism - Streptococcus thermophilus LMG 18311
KEGG pathway stl00740
Organism: Streptococcus thermophilus LMG 18311 (Prokaryotes > Bacteria > Bacilli > Streptococcus)
Genes are placed on KEGG's reference pathway by orthology. The organism may not use every step.
Class: Metabolism > Metabolism of cofactors and vitamins

[Reactions]
  5-Amino-6-(5'-phospho-D-ribitylamino)uracil => 5-Amino-6-(1-D-ribitylamino)uracil. 5-Amino-6-(5'-phospho-D-ribitylamino)uracil + H2O <=> 5-Amino-6-(1-D-ribitylamino)uracil + Orthophosphate (R07280, EC 3.1.3.104). Catalysed by 5-amino-6-(5-phospho-D-ribitylamino)uracil phosphatase: stu0335.
  Riboflavin => FMN. ATP + Riboflavin <=> ADP + FMN (R00549, EC 2.7.1.26). Catalysed by riboflavin kinase / FMN adenylyltransferase: ribC (stu0996).
  FMN => FAD. ATP + FMN <=> Diphosphate + FAD (R00161, EC 2.7.7.2). Catalysed by riboflavin kinase / FMN adenylyltransferase: ribC.
  FMN => Reduced FMN. Reduced FMN + NADP+ <=> FMN + NADPH + H+ (R05706, EC 1.5.1.38). Catalysed by FMN reductase (NADPH): nfrA (stu1149).
  Dimethylallyl diphosphate => Dimethylallyl phosphate. Dimethylallyl diphosphate + H2O <=> Dimethylallyl phosphate + Orthophosphate (R12896, EC 3.6.1.-). Catalysed by ADP-ribose diphosphatase: stu0564.
